Fatty Acid Metabolism in an organism or community that the file does not name
Subsystem of SRR9206395.asm1 (Gibbons-Lab/2021_microbiome_course_data), a genome-scale metabolic model of an organism or community that the file does not name. It holds 29 reactions and 11 genes.
The model file names no subsystems; reactions are grouped by the subsystem or pathway that their identifiers have in BiGG, VMH, KEGG or MetaCyc, so a group may be only a fragment of its pathway.

1. 3 hydroxyacyl CoA dehydratase  3 hydroxy  4Z  decenyl CoA (ECOAH38)
   3 Hydroxy 4Z decenoyl CoA <-> 2 trans 4 cis decadienoyl CoA + H2O  (cytosol)
   Genes: k141_28_172

2. Linoleoyl-CoA hydrolase (18:2(9Z,12Z)) (FACOAE1829Z12Z), EC 3.1.2.2
   H2O + Linoleic coenzyme A -> CoA + H+ + Linoleic acid (all cis C18:2) n-6  (cytosol)

3. Fatty acid  CoA ligase  tetradecenoate (FACOAL141), EC 6.2.1.3
   ATP + CoA + Tetradecenoate (n-C14:1) -> AMP + Diphosphate + Tetradecenoyl-CoA (n-C14:1CoA)  (cytosol)
   Genes: k141_25_414 or k141_39_16 or k141_39_417 or k141_40_51 or k141_59_53

4. Fatty acid  CoA ligase  hexanoate (FACOAL60i)
   ATP + CoA + Hexanoate (n-C6:0) -> AMP + Hexanoyl-CoA (n-C6:0CoA) + Diphosphate  (cytosol)
   Genes: k141_59_53

5. Fatty acid  CoA ligase  heptanoate transport via vectoral Co A coupling (FACOAL70t2pp)
   ATP [cytosol] + CoA [cytosol] + H+ [periplasm] + Heptanoate [periplasm] -> AMP [cytosol] + H+ [cytosol] + Heptanoyl-COA [cytosol] + Diphosphate [cytosol]
   Genes: k141_25_281 or k141_59_53

6. Acyl CoA dehydrogenase  heptanoyl CoA (ACOAD10f)
   FAD + Heptanoyl-COA + 2 H+ <-> FADH2 + Hep 2 enoyl CoA  (cytosol)

7. Fatty acid CoA thioesterase  heptanoate (FACOAE70)
   H2O + Heptanoyl-COA -> CoA + H+ + Heptanoate  (cytosol)

8. Acyl-CoA synthetase (7:0) (FACOAL_70_c)
   ATP + CoA + Heptanoate -> AMP + Heptanoyl-COA + Diphosphate  (cytosol)
   Genes: k141_25_414 or k141_59_53

9. Fatty acid  CoA ligase  Phenyl pentanoate transport via vectoral Co A coupling (FACOALP50t2pp)
   ATP [cytosol] + CoA [cytosol] + H+ [periplasm] + 5 phenylvaleric acid [periplasm] -> AMP [cytosol] + H+ [cytosol] + Diphosphate [cytosol] + Phenyl Pentanoyl CoA Phe C50CoA [cytosol]
   Genes: k141_25_281 or k141_59_53

10. Acyl CoA dehydrogenase  Phenylpentanoyl CoA (ACOAD17f)
   FAD + Phenyl Pentanoyl CoA Phe C50CoA + 2 H+ <-> FADH2 + Phenyl pent 2 enoyl CoA  (cytosol)

11. Fatty acid  CoA ligase  Phenyl hexanoate transport via vectoral Co A coupling (FACOALP60t2pp)
   ATP [cytosol] + CoA [cytosol] + H+ [periplasm] + 6 Phenylhexanoic acid [periplasm] -> AMP [cytosol] + H+ [cytosol] + Phenyl Hexanoyl CoA Phe C160CoA [cytosol] + Diphosphate [cytosol]
   Genes: k141_25_281 or k141_59_53

12. Acyl CoA dehydrogenase  Phenylhexanoyl CoA (ACOAD16f)
   FAD + Phenyl Hexanoyl CoA Phe C160CoA + 2 H+ <-> FADH2 + Phenyl hexa 2 enoyl CoA  (cytosol)

13. Fatty acid  CoA ligase  Phenyl heptanoate transport via vectoral Co A coupling (FACOALP70t2pp)
   ATP [cytosol] + CoA [cytosol] + H+ [periplasm] + 7 Phenylheptanoic acid [periplasm] -> AMP [cytosol] + H+ [cytosol] + Phenyl Heptanoyl CoA Phe C70CoA [cytosol] + Diphosphate [cytosol]
   Genes: k141_25_281 or k141_59_53

14. Acyl CoA dehydrogenase  Phenylheptanoyl CoA (ACOAD15f)
   FAD + Phenyl Heptanoyl CoA Phe C70CoA + 2 H+ <-> FADH2 + Phenyl hepta 2 enoyl CoA  (cytosol)

15. Fatty acid  CoA ligase  Phenyl octanoate transport via vectoral Co A coupling (FACOALP80t2pp)
   ATP [cytosol] + CoA [cytosol] + H+ [periplasm] + 8 Phenyloctanoic acid [periplasm] -> AMP [cytosol] + H+ [cytosol] + Phenyl Octanoyl CoA Phe C80CoA [cytosol] + Diphosphate [cytosol]
   Genes: k141_25_281 or k141_59_53

16. Acyl CoA dehydrogenase  Phenyloctanoyl CoA (ACOAD14f)
   FAD + Phenyl Octanoyl CoA Phe C80CoA + 2 H+ <-> FADH2 + Phenyl octa 2 enoyl CoA  (cytosol)

17. Fatty acid oxidation (n-C16:0) (FAO2)
   ATP + 8 CoA + 7 FAD + 7 H2O + Hexadecanoate (n-C16:0) + 7 NAD+ -> 8 Acetyl-CoA + AMP + 7 FADH2 + 7 H+ + 7 NADH + Diphosphate  (cytosol)

18. Fatty acid synthase  n C140 (FAS140), EC 2.3.1.85
   Dodecanoate (n-C12:0) + 3 H+ + Malonyl CoA + 2 NADPH -> CO2 + CoA + H2O + 2 NADP+ + Tetradecanoate (n-C14:0)  (cytosol)
   Genes: k141_57_68

19. Fatty acid oxidation (tetradecanoate) (FAO1)
   ATP + 7 CoA + 6 FAD + 6 H2O + 6 NAD+ + Tetradecanoate (n-C14:0) -> 7 Acetyl-CoA + AMP + 6 FADH2 + 6 H+ + 6 NADH + Diphosphate  (cytosol)

20. 3 hydroxyacyl CoA dehydrogenase  3 oxo  4Z  decenyl CoA (HACD33i)
   3 Hydroxy 4Z decenoyl CoA + NAD+ -> 3 oxo 4Z decenoyl CoA + H+ + NADH  (cytosol)

21. Long-Chain-Fatty-Acid Coenzyme A Ligase (HMR_0188)
   ATP + CoA + Dodecanoate (n-C12:0) -> AMP + Dodecanoyl-CoA (n-C12:0CoA) + Diphosphate  (cytosol)
   Genes: k141_25_414 or k141_39_417 or k141_40_51 or k141_59_53

22. Palmitoyl Coenzyme A Hydrolase (HMR_0260)
   H2O + Vaccenyl coenzyme A -> CoA + H+ + Vaccenic acid  (cytosol)

23. Malonyl-CoA Decarboxylase cytoplasmic (MCD), EC 4.1.1.9
   H+ + Malonyl CoA -> Acetyl-CoA + CO2  (cytosol)
   Genes: k141_34_334 and k141_40_323 and k141_53_76

24. PLIPA1E180, EC 3.1.1.32
   H2O + Phosphatidylethanolamine (dioctadecanoyl, n-C18:0) -> 2-Acyl-sn-glycero-3-phosphoethanolamine (n-C18:0) + H+ + Octadecanoate (n-C18:0)  (cytosol)

25. Fatty acid oxidation (octadecanoate) (FAO3)
   ATP + 9 CoA + 8 FAD + 8 H2O + 8 NAD+ + Octadecanoate (n-C18:0) -> 9 Acetyl-CoA + AMP + 8 FADH2 + 8 H+ + 8 NADH + Diphosphate  (cytosol)

26. Fatty acid CoA thioesterase  pentanoate (FACOAE50)
   H2O + Pentanoyl-CoA -> CoA + H+ + Pentanoate  (cytosol)

27. Fatty acid  CoA ligase  pentanoate (FACOAL50i)
   ATP + CoA + Pentanoate -> AMP + Diphosphate + Pentanoyl-CoA  (cytosol)
   Genes: k141_59_53

28. Fatty acid CoA thioesterase  nonanoate (FACOAE90)
   H2O + Nonanoyl CoA -> CoA + H+ + Nonanoate  (cytosol)

29. Fatty acid  CoA ligase  nonanoic acid (FACOAL90i)
   ATP + CoA + Nonanoate -> AMP + Nonanoyl CoA + Diphosphate  (cytosol)
   Genes: k141_59_53